One subsystem of Oscillatoria-nigro-viridis (paromita98/RECONSTRUCTION-OF-GENOME-SCALE-METABOLIC-MODEL), a genome-scale metabolic model of an organism or community that the file does not name: 8 reactions.

1. chitobiose N-acetylglucosaminohydrolase, EC 3.2.1.52, 3.2.1.29, 3.2.1.30
   H2O + Chitobiose => 2 N-Acetyl-D-glucosamine  (cytosol)
   KEGG R00022, R06141; MetaNetX MNXR95628

2. beta-D-Galactosyl-1,4-beta-D-glucosylceramide N-acetylhexosaminohydrolase, EC 3.2.1.52, 3.2.1.29, 3.2.1.30
   H2O + GA2 => N-Acetyl-D-chondrosamine + LacCer  (cytosol)
   KEGG R03492, R06001; MetaNetX MNXR108207

3. Trihexosylceramide N-acetylhexosaminohydrolase, EC 3.2.1.52, 3.2.1.29, 3.2.1.30
   H2O + Globoside => N-Acetyl-D-chondrosamine + Trihexosylceramide  (cytosol)
   KEGG R04184, R05963; MetaNetX MNXR108717

4. N-Acetyl-D-galactosaminyl-(N-acetylneuraminyl)-D-galactosyl-D- glucosylceramide N-acetylhexosaminohydrolase, EC 3.2.1.52, 3.2.1.29, 3.2.1.30
   H2O + GM2 => N-Acetyl-D-chondrosamine + GM3  (cytosol)
   KEGG R04586, R06004; MetaNetX MNXR108983

5. chitobiose N-acetylglucosaminohydrolase, EC 3.2.1.52, 3.2.1.29, 3.2.1.30
   H2O + Chitobiose => 2 N-Acetyl-beta-D-glucosamine  (cytosol)

6. beta-D-Galactosyl-1,4-beta-D-glucosylceramide N-acetylhexosaminohydrolase, EC 3.2.1.52, 3.2.1.29, 3.2.1.30
   H2O + GA2 => LacCer + N-Acetyl-beta-D-galactosamine  (cytosol)

7. Trihexosylceramide N-acetylhexosaminohydrolase, EC 3.2.1.52, 3.2.1.29, 3.2.1.30
   H2O + Globoside => Trihexosylceramide + N-Acetyl-beta-D-galactosamine  (cytosol)

8. N-Acetyl-D-galactosaminyl-(N-acetylneuraminyl)-D-galactosyl-D- glucosylceramide N-acetylhexosaminohydrolase, EC 3.2.1.52, 3.2.1.29, 3.2.1.30
   H2O + GM2 => GM3 + N-Acetyl-beta-D-galactosamine  (cytosol)

Subsystem: MUC-GLYCAN DEG